One subsystem of GCF_001421785 (apachecolab/GEM-Generation-Pipeline), a genome-scale metabolic model of an organism or community that the file does not name: 4 reactions and 4 genes.
The model file names no subsystems; reactions are grouped by the subsystem or pathway that their identifiers have in BiGG, VMH, KEGG or MetaCyc, so a group may be only a fragment of its pathway.

1. Fatty acid biosynthesis (n-C14:1)
   Dodecanoyl-ACP (n-C12:0ACP) + 2 H+ + Malonyl-[acyl-carrier protein] + Nicotinamide adenine dinucleotide phosphate - reduced → Acyl carrier protein + CO2 + H2O + Nicotinamide adenine dinucleotide phosphate + Cis-tetradec-7-enoyl-[acyl-carrier protein] (n-C14:1)  (cytosol)
   Genes: WP_056421557.1 or (WP_056421557.1 and WP_056424306.1)
   MetaNetX MNXR99417

2. B-ketoacyl synthetase (octadecanoate), EC 2.3.1.41
   Acetyl-CoA + 23 H+ + 8 Malonyl CoA + 16 Nicotinamide adenine dinucleotide phosphate - reduced → 8 CO2 + 9 Coenzyme A + 7 H2O + 16 Nicotinamide adenine dinucleotide phosphate + Octadecanoate (n-C18:0)  (cytosol)
   Genes: WP_056422366.1 or (WP_056421604.1 and WP_056422366.1)
   MetaNetX MNXR100911

3. B-ketoacyl synthetase (n-C18:1)
   Acetyl-CoA + 22 H+ + 8 Malonyl CoA + 15 Nicotinamide adenine dinucleotide phosphate - reduced → 8 CO2 + 9 Coenzyme A + 7 H2O + 15 Nicotinamide adenine dinucleotide phosphate + Octadecenoate (n-C18:1)  (cytosol)
   Genes: WP_056422366.1 or (WP_056421604.1 and WP_056422366.1)
   MetaNetX MNXR100915

4. B-ketoacyl synthetase (n-C16:1)
   Acetyl-CoA + 19 H+ + 7 Malonyl CoA + 13 Nicotinamide adenine dinucleotide phosphate - reduced → 7 CO2 + 8 Coenzyme A + 6 H2O + Hexadecenoate (n-C16:1) + 13 Nicotinamide adenine dinucleotide phosphate  (cytosol)
   Genes: WP_056422366.1 or (WP_056421604.1 and WP_056422366.1)
   MetaNetX MNXR100923

Genes: WP_056421557.1, WP_056424306.1, WP_056422366.1, WP_056421604.1

Subsystem: Fatty acid synthesis